A KEGG organism pathway
Organism: Paenibacillus sp. SN-8-1 (Prokaryotes > Bacteria > Bacilli > Caryophanales)
Derived from the reference map by orthology, which does not show that the pathway is active here.
Only part of this genome's gene assignments is listed here.

## Genes
secG (ACRRNK_01255): preprotein translocase subunit SecG [K03075]
spo0A (ACRRNK_08825): two-component system, response regulator, stage 0 sporulation protein A [K07699]

This pathway is Quorum sensing - Paenibacillus sp. SN-8-1.
KEGG pathway pasn02024
Class: Cellular Processes > Cellular community - prokaryotes

Quorum sensing (QS) is a regulatory system that allows bacteria to share information about cell density and adjust gene expression accordingly. All QS bacteria produce and release chemical signal molecules called autoinducers (AIs) that increase in concentration as a function of cell density. The most commonly studied AIs belong to one of the following three categories: acylated homoserine lactones, also referred to as AI-1, used by Gram-negative bacteria; peptide signals, used by Gram-positive bacteria; and AI-2, used by both Gram-negative and Gram-positive bacteria. QS can be divided into at least 4 steps: production of AIs by the bacterial cell; release of AIs, either actively or passively, into the surrounding environment; recognition of AIs by specific receptors; and leading to changes in gene regulation once they exceed a threshold concentration. The processes controlled by QS include virulence, competence, conjugation, antibiotic production, motility, sporulation, and biofilm formation.
